One subsystem of ST32116_grampos_2022gapclosed (jeremymchacon/comets_protocols), a genome-scale metabolic model of an organism or community that the file does not name: 5 reactions and 4 genes.
The model file names no subsystems; reactions are grouped by the subsystem or pathway that their identifiers have in BiGG, VMH, KEGG or MetaCyc, so a group may be only a fragment of its pathway.

- 4-Hydroxybenzoate + H+ + Nicotinamide adenine dinucleotide phosphate - reduced + O2 -> H2O + Nicotinamide adenine dinucleotide phosphate + 3,4-Dihydroxybenzoate in the cytosol. 4 hydroxybenzoate NADPHoxygen oxidoreductase  3 hydroxylating (EC 1.14.13.33), encoded by ST2774276354.
- O2 + 3,4-Dihydroxybenzoate -> 2 H+ + Cis,cis-Butadiene-1,2,4-tricarboxylate in the cytosol. Protocatechuate 3 4 dioxygenase (EC 1.13.11.3), no gene assigned.
- H+ + Cis,cis-Butadiene-1,2,4-tricarboxylate -> 4-Carboxymuconolactone in the cytosol. MUCCY kt (EC 5.5.1.2), encoded by ST2774274322.
- H2O + 5-Oxo-4,5-dihydrofuran-2-acetate -> H+ + 3-Oxoadipate in the cytosol. 3-oxoadipate enol-lactone hydrolase (EC 3.1.1.24), encoded by G_ST2774272827 or ST2774274809.
- Succinyl-CoA + 3-Oxoadipate -> 3-Oxoadipyl-CoA + Succinate in the cytosol. 3-oxoadipate CoA-transferase (EC 2.8.3.6), no gene assigned.

Genes: ST2774276354, ST2774274322, G_ST2774272827, ST2774274809

Subsystem: Aromatic Compounds Degradation, B Ketoadipate pathway